Pyrimidine metabolism in Alistipes senegalensis JC50
Subsystem of EMBL GEMs Alistipes senegalensis JC50, a genome-scale metabolic model of Alistipes senegalensis JC50. It holds 3 reactions and 3 genes.
The model file names no subsystems; reactions are grouped by the subsystem or pathway that their identifiers have in BiGG, VMH, KEGG or MetaCyc, so a group may be only a fragment of its pathway.

- DCMP + H+ + H2O <-> DUMP + Ammonium in the cytosol. DCMP deaminase (EC 3.5.4.12), encoded by EXC72_RS03740 [WP_019149731_1].
- Cytidine + ITP -> CMP + H+ + IDP in the cytosol. ITP:cytidine 5'-phosphotransferase (EC 2.7.1.48), encoded by WP_019150400.1.
- ITP + Uridine -> H+ + IDP + UMP in the cytosol. Uridine kinase (ITP:Uridine) (EC 2.7.1.48), encoded by WP_019150400.1 or EXC72_RS09885 [WP_019151537_1].